Microbial metabolism in diverse environments - Moritella yayanosii (part 1 of 2)
KEGG pathway mya01120
Organism: Moritella yayanosii (Prokaryotes > Bacteria > other Gammaproteobacteria > Moritella)
Derived from the reference map by orthology, which does not show that the pathway is active here.
Class: Pathway map

[Pentose phosphate pathway (Pentose phosphate cycle) (module M00004, complete in this genome)]
1) beta-D-Glucose 6-phosphate <=> D-Glucono-1,5-lactone 6-phosphate. beta-D-Glucose 6-phosphate + NADP+ <=> D-Glucono-1,5-lactone 6-phosphate + NADPH + H+ (R02736, EC 1.1.1.363, 1.1.1.49). Catalysed by glucose-6-phosphate 1-dehydrogenase: zwf (MORIYA_0276). Alternatively: beta-D-Glucose 6-phosphate + NAD+ <=> D-Glucono-1,5-lactone 6-phosphate + NADH + H+ (R10907, EC 1.1.1.363). Catalysed by glucose-6-phosphate 1-dehydrogenase: zwf.
2) D-Glucono-1,5-lactone 6-phosphate <=> 6-Phospho-D-gluconate. D-Glucono-1,5-lactone 6-phosphate + H2O <=> 6-Phospho-D-gluconate (R02035, EC 3.1.1.31). Catalysed by 6-phosphogluconolactonase: pgl (MORIYA_0277).
3) 6-Phospho-D-gluconate <=> D-Ribulose 5-phosphate. 6-Phospho-D-gluconate + NADP+ <=> D-Ribulose 5-phosphate + CO2 + NADPH + H+ (R01528, EC 1.1.1.44). Catalysed by 6-phosphogluconate dehydrogenase: gndA (MORIYA_4336). Alternatively: 6-Phospho-D-gluconate + NAD+ <=> D-Ribulose 5-phosphate + CO2 + NADH + H+ (R10221, EC 1.1.1.343). Catalysed by 6-phosphogluconate dehydrogenase: gndA.
4) D-Ribulose 5-phosphate <=> D-Xylulose 5-phosphate (R01529, EC 5.1.3.1). Catalysed by ribulose-phosphate 3-epimerase: rpe (MORIYA_3368).
5) From the product of step 3: D-Ribulose 5-phosphate <=> D-Ribose 5-phosphate. D-Ribose 5-phosphate <=> D-Ribulose 5-phosphate (R01056, EC 5.3.1.6). Catalysed by ribose 5-phosphate isomerase A: rpiA (MORIYA_2084).
6) D-Ribose 5-phosphate + D-Xylulose 5-phosphate <=> Sedoheptulose 7-phosphate + D-Glyceraldehyde 3-phosphate. Sedoheptulose 7-phosphate + D-Glyceraldehyde 3-phosphate <=> D-Ribose 5-phosphate + D-Xylulose 5-phosphate (R01641, EC 2.2.1.1). Catalysed by transketolase: tkt (MORIYA_3858).
7) Sedoheptulose 7-phosphate + D-Glyceraldehyde 3-phosphate <=> D-Erythrose 4-phosphate + D-Fructose 6-phosphate (R08575, EC 2.2.1.2). Catalysed by transaldolase: talB (MORIYA_3902).
8) D-Erythrose 4-phosphate + D-Xylulose 5-phosphate <=> D-Fructose 6-phosphate + D-Glyceraldehyde 3-phosphate. D-Fructose 6-phosphate + D-Glyceraldehyde 3-phosphate <=> D-Erythrose 4-phosphate + D-Xylulose 5-phosphate (R01067, EC 2.2.1.1). Catalysed by transketolase: tkt.
9) D-Fructose 6-phosphate <=> alpha-D-Glucose 6-phosphate. alpha-D-Glucose 6-phosphate <=> D-Fructose 6-phosphate (R13199, EC 5.3.1.9). Catalysed by glucose-6-phosphate isomerase: pgi (MORIYA_2720).
10) alpha-D-Glucose 6-phosphate <=> beta-D-Glucose 6-phosphate (R02739, EC 5.1.3.15, 5.3.1.9). Catalysed by glucose-6-phosphate 1-epimerase: MORIYA_4101; glucose-6-phosphate isomerase: pgi.

[Methylcitrate cycle (module M00982, complete in this genome)]
1) Oxaloacetate + Propanoyl-CoA <=> 2-Methylcitrate. 2-Methylcitrate + CoA <=> Propanoyl-CoA + Oxaloacetate + H2O (R00931, EC 2.3.3.5). Catalysed by 2-methylcitrate synthase: prpC (MORIYA_0359).
2) 2-Methylcitrate <=> 2-Methyl-trans-aconitate. 2-Methylcitrate <=> 2-Methyl-trans-aconitate + H2O (R11263, EC 4.2.1.117). Catalysed by 2-methylcitrate dehydratase (2-methyl-trans-aconitate forming): MORIYA_0360.
3) 2-Methyl-trans-aconitate <=> (Z)-But-2-ene-1,2,3-tricarboxylate (R11264, EC 5.3.3.-). Catalysed by 2-methylaconitate isomerase: MORIYA_0361.
4) (Z)-But-2-ene-1,2,3-tricarboxylate <=> (2S,3R)-3-Hydroxybutane-1,2,3-tricarboxylate. (2S,3R)-3-Hydroxybutane-1,2,3-tricarboxylate <=> (Z)-But-2-ene-1,2,3-tricarboxylate + H2O (R04425, EC 4.2.1.99). Catalysed by aconitate hydratase 2 / 2-methylisocitrate dehydratase: acnB (MORIYA_3330).
5) (2S,3R)-3-Hydroxybutane-1,2,3-tricarboxylate <=> Succinate. (2S,3R)-3-Hydroxybutane-1,2,3-tricarboxylate <=> Pyruvate + Succinate (R00409, EC 4.1.3.30). Catalysed by isocitrate/methylisocitrate lyase: MORIYA_3799, aceA (MORIYA_3835); methylisocitrate lyase: prpB (MORIYA_0358).
6) Succinate <=> Fumarate. Quinone + Succinate <=> Hydroquinone + Fumarate (R02164, EC 1.3.5.1). Catalysed by succinate dehydrogenase flavoprotein subunit: MORIYA_1692; succinate dehydrogenase flavoprotein subunit: sdhA (MORIYA_1034); succinate dehydrogenase iron-sulfur subunit: sdhB (MORIYA_1033); succinate dehydrogenase cytochrome b subunit: sdhC (MORIYA_1036); succinate dehydrogenase membrane anchor subunit: sdhD (MORIYA_1035); succinate dehydrogenase iron-sulfur subunit: frdB (MORIYA_1691); succinate dehydrogenase subunit C: MORIYA_1693.
7) Fumarate <=> (S)-Malate. (S)-Malate <=> Fumarate + H2O (R01082, EC 4.2.1.2). Catalysed by fumarate hydratase, class I: MORIYA_4009; fumarate hydratase, class II: fumC (MORIYA_1296).
8) (S)-Malate <=> Oxaloacetate. (S)-Malate + NAD+ <=> Oxaloacetate + NADH + H+ (R00342, EC 1.1.1.37). Catalysed by malate dehydrogenase: mdh (MORIYA_3422).

[Assimilatory sulfate reduction, sulfate => H2S (module M00176, complete in this genome)]
1) Sulfate <=> Adenylyl sulfate. ATP + Sulfate <=> Diphosphate + Adenylyl sulfate (R00529, EC 2.7.7.4). Catalysed by sulfate adenylyltransferase subunit 1: cysN (MORIYA_2354), cysN (MORIYA_3316); sulfate adenylyltransferase subunit 2: cysD (MORIYA_2355), cysD (MORIYA_3315).
2) Adenylyl sulfate <=> 3'-Phosphoadenylyl sulfate. ATP + Adenylyl sulfate <=> ADP + 3'-Phosphoadenylyl sulfate (R00509, EC 2.7.1.25). Catalysed by adenylylsulfate kinase: cysC (MORIYA_2352), cysC (MORIYA_3324).
3) 3'-Phosphoadenylyl sulfate <=> Sulfite. Thioredoxin + 3'-Phosphoadenylyl sulfate <=> Thioredoxin disulfide + Sulfite + Adenosine 3',5'-bisphosphate (R02021, EC 1.8.4.8). Catalysed by phosphoadenosine phosphosulfate reductase: cysH (MORIYA_2408).
4) Sulfite <=> Hydrogen sulfide. Hydrogen sulfide + 3 NADP+ + 3 H2O <=> Sulfite + 3 NADPH + 3 H+ (R00858, EC 1.8.1.2). Catalysed by sulfite reductase (NADPH) flavoprotein alpha-component: cysJ (MORIYA_2410); sulfite reductase (NADPH) hemoprotein beta-component: cysI (MORIYA_2409).

[Dissimilatory nitrate reduction, nitrate => ammonia (module M00530, complete in this genome)]
1) Nitrate => Nitrite. Nitrite + Acceptor + H2O <=> Nitrate + Reduced acceptor (R00798, EC 1.7.99.-). Catalysed by assimilatory nitrate reductase catalytic subunit: nasA (MORIYA_4213); nitrate reductase (cytochrome): napA (MORIYA_1015); nitrate reductase (cytochrome), electron transfer subunit: MORIYA_1014. Alternatively: 2 Ferrocytochrome + Nitrate <=> 2 Ferricytochrome + Nitrite + H2O (R03071, EC 1.9.6.1). Catalysed by nitrate reductase (cytochrome): napA.
2) Nitrite <=> Ammonia. Ammonia + 3 NAD+ + 2 H2O <=> Nitrite + 3 NADH + 3 H+ (R00787, EC 1.7.1.15). Catalysed by nitrite reductase (NADH) large subunit: nirB (MORIYA_0694), nirB (MORIYA_3373); nitrite reductase (NADH) small subunit: nirD (MORIYA_0695), nirD (MORIYA_3372). Alternatively: Ammonia + 2 H2O + 6 Ferricytochrome c <=> Nitrite + 6 Ferrocytochrome c + 6 H+ (R05712, EC 1.7.2.2). Catalysed by nitrite reductase (cytochrome c-552): nrfA (MORIYA_0581).

[Phosphate acetyltransferase-acetate kinase pathway, acetyl-CoA => acetate (module M00579, complete in this genome)]
1) Acetyl-CoA <=> Acetyl phosphate. Acetyl-CoA + Orthophosphate <=> CoA + Acetyl phosphate (R00230, EC 2.3.1.8). Catalysed by phosphate acetyltransferase: pta (MORIYA_1733).
2) Acetyl phosphate <=> Acetate. ATP + Acetate <=> ADP + Acetyl phosphate (R00315, EC 2.7.2.1). Catalysed by acetate kinase: ackA (MORIYA_1510), ackA (MORIYA_1511), ackA (MORIYA_1732).

[Reductive pentose phosphate cycle (Calvin cycle) (module M00165, partly present)]
1) CO2 + D-Ribulose 1,5-bisphosphate <=> 3-Phospho-D-glycerate. Reaction R00024. No gene is listed for this step.
2) 3-Phospho-D-glycerate <=> 3-Phospho-D-glyceroyl phosphate. ATP + 3-Phospho-D-glycerate <=> ADP + 3-Phospho-D-glyceroyl phosphate (R01512, EC 2.7.2.3). Catalysed by phosphoglycerate kinase: pgk (MORIYA_2089).
3) 3-Phospho-D-glyceroyl phosphate <=> D-Glyceraldehyde 3-phosphate. D-Glyceraldehyde 3-phosphate + Orthophosphate + NAD+ <=> 3-Phospho-D-glyceroyl phosphate + NADH + H+ (R01061, EC 1.2.1.12). Catalysed by glyceraldehyde 3-phosphate dehydrogenase (phosphorylating): cbbGP (MORIYA_4102), gap (MORIYA_4105).
4) D-Glyceraldehyde 3-phosphate <=> Glycerone phosphate (R01015, EC 5.3.1.1). Catalysed by triosephosphate isomerase (TIM): tpiA (MORIYA_1418).
5) D-Glyceraldehyde 3-phosphate + Glycerone phosphate <=> D-Fructose 1,6-bisphosphate. D-Fructose 1,6-bisphosphate <=> Glycerone phosphate + D-Glyceraldehyde 3-phosphate (R01068, EC 4.1.2.13). Catalysed by fructose-bisphosphate aldolase, class II: fbaA (MORIYA_2088).
6) D-Fructose 1,6-bisphosphate <=> D-Fructose 6-phosphate. D-Fructose 1,6-bisphosphate + H2O <=> D-Fructose 6-phosphate + Orthophosphate (R00762, EC 3.1.3.11). Catalysed by fructose-1,6-bisphosphatase II: glpX (MORIYA_2759); fructose-1,6-bisphosphatase I: fbp (MORIYA_1658).
7) D-Fructose 6-phosphate + D-Glyceraldehyde 3-phosphate <=> D-Erythrose 4-phosphate + D-Xylulose 5-phosphate. Reaction R01067 (tkt), as in step 8 of module M00004.
8) D-Erythrose 4-phosphate + Glycerone phosphate <=> Sedoheptulose 1,7-bisphosphate. Sedoheptulose 1,7-bisphosphate <=> Glycerone phosphate + D-Erythrose 4-phosphate (R01829, EC 4.1.2.13). Catalysed by fructose-bisphosphate aldolase, class II: fbaA.
9) From the product of step 7: D-Erythrose 4-phosphate + D-Fructose 6-phosphate <=> Sedoheptulose 7-phosphate + D-Glyceraldehyde 3-phosphate. Reaction R08575 (talB), as in step 7 of module M00004.
10) From the product of step 8: Sedoheptulose 1,7-bisphosphate <=> Sedoheptulose 7-phosphate. Reaction R01845. No gene is listed for this step.
11) Sedoheptulose 7-phosphate + D-Glyceraldehyde 3-phosphate <=> D-Ribose 5-phosphate + D-Xylulose 5-phosphate. Reaction R01641 (tkt), as in step 6 of module M00004.
12) D-Ribose 5-phosphate <=> D-Ribulose 5-phosphate. Reaction R01056 (rpiA), as in step 5 of module M00004.
13) From the product of step 11: D-Xylulose 5-phosphate <=> D-Ribulose 5-phosphate. Reaction R01529 (rpe), as in step 4 of module M00004.
14) D-Ribulose 5-phosphate <=> D-Ribulose 1,5-bisphosphate. ATP + D-Ribulose 5-phosphate <=> ADP + D-Ribulose 1,5-bisphosphate (R01523, EC 2.7.1.19). Catalysed by phosphoribulokinase: prkB (MORIYA_3497).

[Reductive citrate cycle (Arnon-Buchanan cycle) (module M00173, partly present)]
1) Acetyl-CoA <=> Pyruvate. Reaction R01196 or R10866. No gene is listed for this step.
2) Pyruvate <=> Phosphoenolpyruvate. ATP + Pyruvate + H2O <=> AMP + Phosphoenolpyruvate + Orthophosphate (R00199, EC 2.7.9.2). Catalysed by pyruvate, water dikinase: ppsA (MORIYA_4095).
3) Phosphoenolpyruvate <=> Oxaloacetate. Orthophosphate + Oxaloacetate <=> H2O + Phosphoenolpyruvate + CO2 (R00345, EC 4.1.1.31). Catalysed by phosphoenolpyruvate carboxylase: ppc (MORIYA_2839).
4) Oxaloacetate <=> (S)-Malate. Reaction R00342 (mdh), as in step 8 of module M00982.
5) (S)-Malate <=> Fumarate. Reaction R01082 (MORIYA_4009, fumC), as in step 7 of module M00982.
6) Fumarate <=> Succinate. Reaction R02164 (MORIYA_1692, sdhA, sdhB, sdhC, sdhD, frdB, MORIYA_1693), as in step 6 of module M00982.
7) Succinate <=> Succinyl-CoA. ATP + Succinate + CoA <=> ADP + Orthophosphate + Succinyl-CoA (R00405, EC 6.2.1.5). Catalysed by succinyl-CoA synthetase alpha subunit: sucD (MORIYA_1029); succinyl-CoA synthetase beta subunit: sucC (MORIYA_1030).
8) Succinyl-CoA <=> 2-Oxoglutarate. Reaction R01197. No gene is listed for this step.
9) 2-Oxoglutarate <=> Isocitrate. Isocitrate + NADP+ <=> 2-Oxoglutarate + CO2 + NADPH + H+ (R00267, EC 1.1.1.42). Catalysed by isocitrate dehydrogenase: idh (MORIYA_4203).
10) Isocitrate <=> cis-Aconitate. Isocitrate <=> cis-Aconitate + H2O (R01900, EC 4.2.1.3). Catalysed by aconitate hydratase 2 / 2-methylisocitrate dehydratase: acnB.
11) cis-Aconitate <=> Citrate. Citrate <=> cis-Aconitate + H2O (R01325, EC 4.2.1.3). Catalysed by aconitate hydratase 2 / 2-methylisocitrate dehydratase: acnB.
12) Citrate <=> (3S)-Citryl-CoA. Reaction R01322. No gene is listed for this step.
13) (3S)-Citryl-CoA <=> Oxaloacetate + Acetyl-CoA. Reaction R00354. No gene is listed for this step.

[Formaldehyde assimilation, serine pathway (module M00346, partly present)]
1) Glycine <=> L-Serine. 5,10-Methylenetetrahydrofolate + Glycine + H2O <=> Tetrahydrofolate + L-Serine (R00945, EC 2.1.2.1). Catalysed by glycine hydroxymethyltransferase: glyA (MORIYA_3711).
2) L-Serine <=> Hydroxypyruvate. L-Serine + Glyoxylate <=> Hydroxypyruvate + Glycine (R00588, EC 2.6.1.45). Catalysed by alanine-glyoxylate transaminase / serine-glyoxylate transaminase / serine-pyruvate transaminase: MORIYA_3210.
3) Hydroxypyruvate <=> D-Glycerate. D-Glycerate + NAD+ <=> Hydroxypyruvate + NADH + H+ (R01388, EC 1.1.1.29). Catalysed by glycerate dehydrogenase: MORIYA_1640.
4) D-Glycerate <=> 2-Phospho-D-glycerate. Reaction R08572. No gene is listed for this step.
5) 2-Phospho-D-glycerate <=> Phosphoenolpyruvate. 2-Phospho-D-glycerate <=> Phosphoenolpyruvate + H2O (R00658, EC 4.2.1.11). Catalysed by enolase 1/2/3: eno (MORIYA_2530).
6) Phosphoenolpyruvate <=> Oxaloacetate. Reaction R00345 (ppc), as in step 3 of module M00173.
7) Oxaloacetate <=> (S)-Malate. Reaction R00342 (mdh), as in step 8 of module M00982.
8) (S)-Malate <=> L-Malyl-CoA. Reaction R01256. No gene is listed for this step.
9) L-Malyl-CoA <=> Glyoxylate. Reaction R00473. No gene is listed for this step.
10) Glyoxylate <=> Glycine. Reaction R00588 (MORIYA_3210), as in step 2 of module M00346.

[Semi-phosphorylative Entner-Doudoroff pathway, gluconate => glycerate-3P (module M00308, partly present)]
1) D-Gluconic acid <=> 2-Dehydro-3-deoxy-D-gluconate. Reaction R01538. No gene is listed for this step.
2) 2-Dehydro-3-deoxy-D-gluconate <=> 2-Dehydro-3-deoxy-6-phospho-D-gluconate. ATP + 2-Dehydro-3-deoxy-D-gluconate <=> ADP + 2-Dehydro-3-deoxy-6-phospho-D-gluconate (R01541, EC 2.7.1.45). Catalysed by 2-dehydro-3-deoxygluconokinase: kdgK (MORIYA_3546).
3) 2-Dehydro-3-deoxy-6-phospho-D-gluconate <=> D-Glyceraldehyde 3-phosphate + Pyruvate (R05605, EC 4.1.2.14). Catalysed by 2-dehydro-3-deoxyphosphogluconate aldolase / (4S)-4-hydroxy-2-oxoglutarate aldolase: eda (MORIYA_3547).
4) D-Glyceraldehyde 3-phosphate <=> 3-Phospho-D-glyceroyl phosphate. Reaction R01061 (cbbGP, gap), as in step 3 of module M00165.
5) 3-Phospho-D-glyceroyl phosphate <=> 3-Phospho-D-glycerate. Reaction R01512 (pgk), as in step 2 of module M00165.

[Ectoine biosynthesis, aspartate => ectoine (module M00033, partly present)]
1) L-Aspartate <=> 4-Phospho-L-aspartate. ATP + L-Aspartate <=> ADP + 4-Phospho-L-aspartate (R00480, EC 2.7.2.4). Catalysed by aspartate kinase: lysC (MORIYA_2481); bifunctional aspartokinase / homoserine dehydrogenase 1: thrA (MORIYA_2102); bifunctional aspartokinase / homoserine dehydrogenase 2: metL (MORIYA_2841).
2) 4-Phospho-L-aspartate <=> L-Aspartate 4-semialdehyde. L-Aspartate 4-semialdehyde + Orthophosphate + NADP+ <=> 4-Phospho-L-aspartate + NADPH + H+ (R02291, EC 1.2.1.11). Catalysed by aspartate-semialdehyde dehydrogenase: asd (MORIYA_0115).
3) L-Aspartate 4-semialdehyde <=> L-2,4-Diaminobutanoate. L-Glutamate + L-Aspartate 4-semialdehyde <=> 2-Oxoglutarate + L-2,4-Diaminobutanoate (R06977, EC 2.6.1.76). Catalysed by diaminobutyrate-2-oxoglutarate transaminase: rhbA (MORIYA_0604).
4) L-2,4-Diaminobutanoate <=> N(gamma)-Acetyldiaminobutyrate. Reaction R06978. No gene is listed for this step.
5) N(gamma)-Acetyldiaminobutyrate <=> Ectoine. Reaction R06979. No gene is listed for this step.

[Further reactions]
* Acetyl-CoA <=> Malonyl-CoA. ATP + Acetyl-CoA + HCO3- <=> ADP + Orthophosphate + Malonyl-CoA (R00742, EC 6.4.1.2). Catalysed by acetyl-CoA carboxylase, biotin carboxylase subunit: accC (MORIYA_2602); acetyl-CoA carboxylase carboxyl transferase subunit alpha: accA (MORIYA_3606); acetyl-CoA carboxylase carboxyl transferase subunit beta: accD (MORIYA_0118); acetyl-CoA carboxylase biotin carboxyl carrier protein: accB (MORIYA_2601).
* 3-Hydroxypropionyl-CoA <=> Propenoyl-CoA. 3-Hydroxypropionyl-CoA <=> Propenoyl-CoA + H2O (R03045, EC 4.2.1.17). Catalysed by 3-hydroxyacyl-CoA dehydrogenase / enoyl-CoA hydratase / 3-hydroxybutyryl-CoA epimerase: MORIYA_0910, fadJ (MORIYA_1649); 3-hydroxyacyl-CoA dehydrogenase / enoyl-CoA hydratase / 3-hydroxybutyryl-CoA epimerase / enoyl-CoA isomerase: fadB (MORIYA_2961).
* Propenoyl-CoA <=> Propanoyl-CoA. Propanoyl-CoA + NADP+ <=> Propenoyl-CoA + NADPH + H+ (R00919, EC 1.3.1.-). Catalysed by acrylyl-CoA reductase (NADPH): yhdH (MORIYA_2587).
* Crotonoyl-CoA <=> (S)-3-Hydroxybutanoyl-CoA. (S)-3-Hydroxybutanoyl-CoA <=> Crotonoyl-CoA + H2O (R03026, EC 4.2.1.17). Catalysed by 3-hydroxyacyl-CoA dehydrogenase / enoyl-CoA hydratase / 3-hydroxybutyryl-CoA epimerase: MORIYA_0910, fadJ; 3-hydroxyacyl-CoA dehydrogenase / enoyl-CoA hydratase / 3-hydroxybutyryl-CoA epimerase / enoyl-CoA isomerase: fadB.
* (S)-3-Hydroxybutanoyl-CoA <=> Acetoacetyl-CoA. (S)-3-Hydroxybutanoyl-CoA + NAD+ <=> Acetoacetyl-CoA + NADH + H+ (R01975, EC 1.1.1.35). Catalysed by 3-hydroxyacyl-CoA dehydrogenase / enoyl-CoA hydratase / 3-hydroxybutyryl-CoA epimerase: MORIYA_0910, fadJ; 3-hydroxyacyl-CoA dehydrogenase / enoyl-CoA hydratase / 3-hydroxybutyryl-CoA epimerase / enoyl-CoA isomerase: fadB.
* Acetoacetyl-CoA <=> Acetyl-CoA. 2 Acetyl-CoA <=> CoA + Acetoacetyl-CoA (R00238, EC 2.3.1.16, 2.3.1.9). Catalysed by acetyl-CoA C-acetyltransferase: putative thiolase (MORIYA_0911), atoB (MORIYA_2903); acetyl-CoA acyltransferase: fadI (MORIYA_1650), fadA (MORIYA_2962).
* Acetaldehyde <=> Acetyl-CoA. Acetaldehyde + CoA + NAD+ <=> Acetyl-CoA + NADH + H+ (R00228, EC 1.2.1.10). Catalysed by acetaldehyde dehydrogenase (acetylating): MORIYA_2242, MORIYA_2254; acetaldehyde dehydrogenase / alcohol dehydrogenase: adhE (MORIYA_0030).
* Oxaloacetate + Acetyl-CoA <=> Citrate. Citrate + CoA <=> Acetyl-CoA + H2O + Oxaloacetate (R00351, EC 2.3.3.1, 2.3.3.5). Catalysed by citrate synthase: gltA (MORIYA_1038); 2-methylcitrate synthase: prpC.
* Isocitrate <=> Oxalosuccinate. Isocitrate + NADP+ <=> Oxalosuccinate + NADPH + H+ (R01899, EC 1.1.1.42). Catalysed by isocitrate dehydrogenase: idh.
* Oxalosuccinate <=> 2-Oxoglutarate. Oxalosuccinate <=> 2-Oxoglutarate + CO2 (R00268, EC 1.1.1.42). Catalysed by isocitrate dehydrogenase: idh.
* 2-Oxoglutarate <=> L-Glutamate. L-Glutamate + NADP+ + H2O <=> 2-Oxoglutarate + Ammonia + NADPH + H+ (R00248, EC 1.4.1.13). Catalysed by glutamate synthase (NADPH) large chain: gltB (MORIYA_3918); glutamate synthase (NADPH) small chain: gltD (MORIYA_3917).
* L-2-Aminoadipate 6-semialdehyde <=> L-2-Aminoadipate (R13037). Catalysed by L-aminoadipate-semialdehyde dehydrogenase: MORIYA_0546.
* 5-Carboxy-2-pentenoyl-CoA <=> (3S)-3-Hydroxyadipyl-CoA. 5-Carboxy-2-pentenoyl-CoA + H2O <=> (3S)-3-Hydroxyadipyl-CoA (R06942, EC 4.2.1.17). Catalysed by 3-hydroxyacyl-CoA dehydrogenase / enoyl-CoA hydratase / 3-hydroxybutyryl-CoA epimerase: MORIYA_0910, fadJ; 3-hydroxyacyl-CoA dehydrogenase / enoyl-CoA hydratase / 3-hydroxybutyryl-CoA epimerase / enoyl-CoA isomerase: fadB.
* (3S)-3-Hydroxyadipyl-CoA <=> 3-Oxoadipyl-CoA. (3S)-3-Hydroxyadipyl-CoA + NAD+ <=> 3-Oxoadipyl-CoA + NADH + H+ (R06941, EC 1.1.1.35). Catalysed by 3-hydroxyacyl-CoA dehydrogenase / enoyl-CoA hydratase / 3-hydroxybutyryl-CoA epimerase: MORIYA_0910, fadJ; 3-hydroxyacyl-CoA dehydrogenase / enoyl-CoA hydratase / 3-hydroxybutyryl-CoA epimerase / enoyl-CoA isomerase: fadB.
* 3-Oxoadipyl-CoA <=> Succinyl-CoA. Succinyl-CoA + Acetyl-CoA <=> CoA + 3-Oxoadipyl-CoA (R00829, EC 2.3.1.16). Catalysed by acetyl-CoA acyltransferase: fadI, fadA.
* Acetate <=> Acetyl-CoA. ATP + Acetate + CoA <=> AMP + Diphosphate + Acetyl-CoA (R00235, EC 6.2.1.1). Catalysed by acetyl-CoA synthetase: acs (MORIYA_2599).
* 10-Formyltetrahydrofolate <=> 5,10-Methenyltetrahydrofolate. 5,10-Methenyltetrahydrofolate + H2O <=> 10-Formyltetrahydrofolate + H+ (R01655, EC 3.5.4.9). Catalysed by methylenetetrahydrofolate dehydrogenase (NADP+) / methenyltetrahydrofolate cyclohydrolase: folD (MORIYA_0127).
* 5,10-Methenyltetrahydrofolate <=> 5,10-Methylenetetrahydrofolate. 5,10-Methylenetetrahydrofolate + NADP+ <=> 5,10-Methenyltetrahydrofolate + NADPH (R01220, EC 1.5.1.5). Catalysed by methylenetetrahydrofolate dehydrogenase (NADP+) / methenyltetrahydrofolate cyclohydrolase: folD.
* 5,10-Methylenetetrahydrofolate <=> 5-Methyltetrahydrofolate. 5-Methyltetrahydrofolate + NAD+ <=> 5,10-Methylenetetrahydrofolate + NADH + H+ (R07168, EC 1.5.1.54). Catalysed by methylenetetrahydrofolate reductase (NADH): metF (MORIYA_2840).
* (2R)-3-Sulfolactate <=> 3-Sulfopyruvate. (2R)-3-Sulfolactate + NAD+ <=> 3-Sulfopyruvate + NADH + H+ (R07136, EC 1.1.1.37). Catalysed by malate dehydrogenase: mdh.
* D-Fructose 6-phosphate <=> D-Fructose 1,6-bisphosphate. ATP + D-Fructose 6-phosphate <=> ADP + D-Fructose 1,6-bisphosphate (R00756, EC 2.7.1.11). Catalysed by 6-phosphofructokinase 1: pfkA (MORIYA_1419).
* Oxaloacetate <=> Phosphoenolpyruvate. ATP + Oxaloacetate <=> ADP + Phosphoenolpyruvate + CO2 (R00341, EC 4.1.1.49). Catalysed by phosphoenolpyruvate carboxykinase (ATP): pck (MORIYA_2691).
* (S)-Malate <=> Pyruvate + CO2. (S)-Malate + NADP+ <=> Pyruvate + CO2 + NADPH + H+ (R00216, EC 1.1.1.40). Catalysed by malate dehydrogenase (oxaloacetate-decarboxylating)(NADP+): maeB (MORIYA_2844).
* Nitrate <=> Nitrite. Nitrite + H2O + 2 Oxidized ferredoxin <=> Nitrate + 2 Reduced ferredoxin (R00791, EC 1.7.7.2). Catalysed by ferredoxin-nitrate reductase: MORIYA_3376.
* Nitrous oxide <=> Nitrogen. Nitrogen + 2 Ferricytochrome c + H2O <=> Nitrous oxide + 2 Ferrocytochrome c + 2 H+ (R02804, EC 1.7.2.4). Catalysed by nitrous-oxide reductase: nosZ (MORIYA_0150).
* Glycolate <=> Glyoxylate. Glycolate + NAD+ <=> Glyoxylate + NADH + H+ (R00717, EC 1.1.1.29). Catalysed by glycerate dehydrogenase: MORIYA_1640.
